Transport in an organism or community that the file does not name
Subsystem of iMF217_v2 (mfondi/CDKL5_recombinant_production), a genome-scale metabolic model of an organism or community that the file does not name. It holds 90 reactions and 76 genes.
The model file names no subsystems; reactions are grouped by the subsystem or pathway that their identifiers have in BiGG, VMH, KEGG or MetaCyc, so a group may be only a fragment of its pathway.

reaction | equation | compartment | EC | gene rule | PMID
Ammonia transport via diffusion | NH3 [extracellular] ⇌ NH3 [cytosol] | several | - | PSHA_RS11135 | -
Octadecanoate transport via proton symport | H+ [extracellular] + ocdca [extracellular] ⇌ H+ [cytosol] + ocdca [cytosol] | several | - | PSHA_RS11955 | -
choline transport via proton symport | H+ [extracellular] + Choline [extracellular] ⇌ H+ [cytosol] + Choline [cytosol] | several | - | PSHA_RS07070 or PSHA_RS10085 | -
Hypoxanthine ion-coupled transport | H+ [extracellular] + HYXN [extracellular] ⇌ H+ [cytosol] + HYXN [cytosol] | several | - | PSHA_RS05755 | -
GLUt4i | L-Glutamate [extracellular] + Na+ [extracellular] ⇌ L-Glutamate [cytosol] + Na+ [cytosol] | several | - | PSHA_RS10315 or PSHA_RS09470 | -
GLUt2 | L-Glutamate [extracellular] + H+ [extracellular] ⇌ L-Glutamate [cytosol] + H+ [cytosol] | several | - | PSHA_RS09470 | -
Vitamin ABC transport | H2O [cytosol] + ATP [cytosol] + Vitamin B12 [extracellular] → ADP [cytosol] + Phosphate [cytosol] + H+ [cytosol] + Vitamin B12 [cytosol] | several | - | PSHA_RS12635 and PSHA_RS12615 | -
SERt2 | L-Serine [extracellular] + H+ [extracellular] ⇌ L-Serine [cytosol] + H+ [cytosol] | several | 2.A.42.-.- | PSHA_RS01005 | -
Threonine transport | H+ [extracellular] + L-Threonine [extracellular] ⇌ H+ [cytosol] + L-Threonine [cytosol] | several | - | PSHA_RS01005 | -
INSt2r | H+ [extracellular] + Inosine [extracellular] ⇌ H+ [cytosol] + Inosine [cytosol] | several | - | PSHA_RS15250 | -
ZN2t4 | Zn2+ [cytosol] + H+ [extracellular] + K+ [extracellular] ⇌ Zn2+ [extracellular] + H+ [cytosol] + K+ [cytosol] | several | - | PSHA_RS16235 | -
Orthophosphate-ABC transport | H2O [cytosol] + ATP [cytosol] + Phosphate [extracellular] → ADP [cytosol] + 2 Phosphate [cytosol] + H+ [cytosol] | several | 3.6.3.27, 3.A.1.7.-, 7.3.2.1 | PSHA_RS01540 and PSHA_RS01535 and PSHA_RS01530 and PSHA_RS02940 | -
Pantothenate sodium symporter | PAN [extracellular] + Na+ [extracellular] ⇌ PAN [cytosol] + Na+ [cytosol] | several | - | PSHA_RS16970 | -
iron (II) transport via ABC system | H2O [cytosol] + ATP [cytosol] + Fe2+ [extracellular] → ADP [cytosol] + Phosphate [cytosol] + H+ [cytosol] + Fe2+ [cytosol] | several | - | UNIVERSAL | -
cytochrome oxidase bd (menaquinol-8: 2 protons) | 0.5 O2 [cytosol] + 2 H+ [cytosol] + Menaquinol 8 [cytosol] → H2O [cytosol] + 2 H+ [extracellular] + Menaquinone 8 [cytosol] | several | - | (PSHA_RS10995 and PSHA_RS11000 and PSHA_RS11005 and PSHA_RS11010) or (PSHA_RS12460 and PSHA_RS12455) or (PSHA_RS09970 and PSHA_RS09975) or PSHA_RS08095 | -
Sulfate-ABC transport | H2O [cytosol] + ATP [cytosol] + Sulfate [extracellular] → ADP [cytosol] + Phosphate [cytosol] + Sulfate [cytosol] + H+ [cytosol] | several | 3.6.3.25 | PSHA_RS05260 | -
sulfate transport in via proton symport | Sulfate [extracellular] + H+ [extracellular] ⇌ Sulfate [cytosol] + H+ [cytosol] | several | 2.A.53.-.- | PSHA_RS06900 | -
Cytidine ion-coupled transport | H+ [extracellular] + Cytidine [extracellular] ⇌ H+ [cytosol] + Cytidine [cytosol] | several | - | PSHA_RS15250 | -
LYSt3r | L-Lysine [cytosol] + H+ [extracellular] ⇌ L-Lysine [extracellular] + H+ [cytosol] | several | - | PSHA_RS15105 or PSHA_RS06100 | -
deoxyguanosine transport in via proton symport | H+ [extracellular] + Deoxyguanosine [extracellular] ⇌ H+ [cytosol] + Deoxyguanosine [cytosol] | several | - | PSHA_RS15250 | -
chlorideion transport out via diffusion | Cl- [extracellular] ⇌ Cl- [cytosol] | several | - | UNIVERSAL | -
manganese transport in via proton symport | Mn2+ [extracellular] + H+ [extracellular] → Mn2+ [cytosol] + H+ [cytosol] | several | 2.A.55.-.- | PSHA_RS08365 | -
butanoate transport in via proton symport | H+ [extracellular] + Butyrate [extracellular] ⇌ H+ [cytosol] + Butyrate [cytosol] | several | - | PSHA_RS00695 | -
Uridine ion-coupled transport | H+ [extracellular] + Uridine [extracellular] ⇌ H+ [cytosol] + Uridine [cytosol] | several | - | PSHA_RS15250 | -
potassium transport out via proton antiport | H+ [extracellular] + K+ [cytosol] ⇌ H+ [cytosol] + K+ [extracellular] | several | 2.A.37.-.- | PSHA_RS00100 and PSHA_RS00075 | -
phosphate ABC transporter permease protein | PPi [cytosol] + H+ [cytosol] → PPi [extracellular] + H+ [extracellular] | several | - | PSHA_RS01555 | -
Thymidine ion-coupled transport | H+ [extracellular] + Thymidine [extracellular] ⇌ H+ [cytosol] + Thymidine [cytosol] | several | - | PSHA_RS15250 | -
Potassium uptake | K+ [extracellular] ⇌ K+ [cytosol] | several | 1.A.1.-.- | PSHA_RS03485 or PSHA_RS12590 or PSHA_RS12410 or PSHA_RS04620 or PSHA_RS10770 | -
H2Ot5 | H2O [extracellular] ⇌ H2O [cytosol] | several | - | none (spontaneous) | -
cadmium transport out via ABC system | H2O [cytosol] + ATP [cytosol] + Cd2+ [cytosol] → ADP [cytosol] + Phosphate [cytosol] + H+ [cytosol] + Cd2+ [extracellular] | several | 3.6.3.3, 3.6.3.46, 3.A.3.-.- | PSHA_RS04940 | -
cadminum transport out via antiport | H+ [extracellular] + K+ [extracellular] + Cd2+ [cytosol] ⇌ H+ [cytosol] + K+ [cytosol] + Cd2+ [extracellular] | several | - | PSHA_RS16235 | -
Maltotriose transport via ABC system | H2O [cytosol] + ATP [cytosol] + Amylotriose [extracellular] → ADP [cytosol] + Phosphate [cytosol] + H+ [cytosol] + Amylotriose [cytosol] | several | 3.6.3.18 | PSHA_RS15900 | -
transport of (r)-3-hydroxybutanoate [extraorganism-cytosol](passive) | (R)-3-Hydroxybutanoate [extracellular] ⇌ (R)-3-Hydroxybutanoate [cytosol] | several | - | PSHA_RS14470 | -
Fe3+-ABC transport | H2O [cytosol] + ATP [cytosol] + fe3 [extracellular] → ADP [cytosol] + Phosphate [cytosol] + H+ [cytosol] + fe3 [cytosol] | several | 3.6.3.30, 7.2.2.e | UNIVERSAL | -
Mercury (Hg+2) ABC transporter | H2O [cytosol] + ATP [cytosol] + Hg2+ [cytosol] → ADP [cytosol] + Phosphate [cytosol] + H+ [cytosol] + Hg2+ [extracellular] | several | - | PSHA_RS04940 | -
O2 transport via diffusion | O2 [extracellular] ⇌ O2 [cytosol] | several | - | none (spontaneous) | -
CO2 transport via diffusion | CO2 [extracellular] ⇌ CO2 [cytosol] | several | - | none (spontaneous) | -
Hexadecanoate transport via proton symport | H+ [extracellular] + Palmitate [extracellular] ⇌ H+ [cytosol] + Palmitate [cytosol] | several | - | PSHA_RS11955 | -
deoxyuridine transport in via proton symport | H+ [extracellular] + Deoxyuridine [extracellular] ⇌ H+ [cytosol] + Deoxyuridine [cytosol] | several | - | PSHA_RS15250 | -
deoxyinosine transport in via proton symport | H+ [extracellular] + Deoxyinosine [extracellular] ⇌ H+ [cytosol] + Deoxyinosine [cytosol] | several | - | PSHA_RS15250 | -
Cob(1)alamin transport via ABC system | H2O [cytosol] + ATP [cytosol] + Cbl [extracellular] → ADP [cytosol] + Phosphate [cytosol] + H+ [cytosol] + Cbl [cytosol] | several | 3.6.3.33 | PSHA_RS12635 and PSHA_RS12615 and PSHA_RS11225 | -
cytochrome oxidase bo3 (ubiquinol-8: 2.5 protons) | 0.5 O2 [cytosol] + 2.5 H+ [cytosol] + Ubiquinol-8 [cytosol] → H2O [cytosol] + 2.5 H+ [extracellular] + Ubiquinone-8 [cytosol] | several | - | (PSHA_RS10995 and PSHA_RS11000 and PSHA_RS11005 and PSHA_RS11010) or (PSHA_RS12460 and PSHA_RS12455) or (PSHA_RS09970 and PSHA_RS09975 and PSHA_RS09985 and PSHA_RS09990) or PSHA_RS08095 | -
cytochrome-c oxidase (H+/e- = 2) | 0.5 O2 [cytosol] + 6 H+ [cytosol] + 2 Cytochrome c2+ [cytosol] ⇌ H2O [cytosol] + 4 H+ [extracellular] + 2 Cytochrome c3+ [cytosol] | several | 1.9.3.1 | PSHA_RS14080 and PSHA_RS14090 and PSHA_RS14095 | -
Proton sodium antiport | H+ [cytosol] + Na+ [extracellular] ⇌ H+ [extracellular] + Na+ [cytosol] | several | - | PSHA_RS06155 or (PSHA_RS16525 and PSHA_RS09930) or PSHA_RS02555 or PSHA_RS17505 | -
glycine reversible transport via sodium symport | Glycine [extracellular] + Na+ [extracellular] ⇌ Glycine [cytosol] + Na+ [cytosol] | several | - | PSHA_RS09350 or PSHA_RS09410 | -
Uracil ion-coupled transport | H+ [extracellular] + Uracil [extracellular] ⇌ H+ [cytosol] + Uracil [cytosol] | several | 2.A.40.-.- | PSHA_RS16675 | -
DADNt2 | H+ [extracellular] + Deoxyadenosine [extracellular] ⇌ H+ [cytosol] + Deoxyadenosine [cytosol] | several | - | PSHA_RS15250 | -
acetoacetate transport via proton symport | H+ [extracellular] + Acetoacetate [extracellular] ⇌ H+ [cytosol] + Acetoacetate [cytosol] | several | - | PSHA_RS00695 | -
D-mannose transport in via proton symport | H+ [extracellular] + D-Mannose [extracellular] ⇌ H+ [cytosol] + D-Mannose [cytosol] | several | - | PSHA_RS09875 | -
Na+:proline symport | L-Proline [extracellular] + Na+ [extracellular] ⇌ L-Proline [cytosol] + Na+ [cytosol] | several | - | PSHA_RS04065 | -
Lead (Pb+2) ABC transporter | H2O [cytosol] + ATP [cytosol] + Pb [cytosol] → ADP [cytosol] + Phosphate [cytosol] + H+ [cytosol] + Pb [extracellular] | several | - | PSHA_RS04940 | -
ADNt2r | H+ [extracellular] + Adenosine [extracellular] ⇌ H+ [cytosol] + Adenosine [cytosol] | several | - | PSHA_RS15250 | -
cobalt transport in/out via permease (no H+) | Co2+ [cytosol] ⇌ Co2+ [extracellular] | several | - | PSHA_RS12700 | -
maltohexaose transport via ABC system | H2O [cytosol] + ATP [cytosol] + Maltohexaose [extracellular] → ADP [cytosol] + Phosphate [cytosol] + H+ [cytosol] + Maltohexaose [cytosol] | several | - | PSHA_RS15900 | -
Maltose-ABC transport | H2O [cytosol] + ATP [cytosol] + Maltose [extracellular] → ADP [cytosol] + Phosphate [cytosol] + H+ [cytosol] + Maltose [cytosol] | several | 3.6.3.18, 3.6.3.19, 3.A.1.1.- | PSHA_RS15900 | -
Urea transport via facilitate diffusion | Urea [extracellular] ⇌ Urea [cytosol] | several | - | none (spontaneous) | -
Cobalamin uptake in via ABC transport | H2O [cytosol] + ATP [cytosol] + Vitamin B12r [extracellular] → ADP [cytosol] + Phosphate [cytosol] + H+ [cytosol] + Vitamin B12r [cytosol] | several | 3.6.3.33 | PSHA_RS12635 and PSHA_RS12615 | -
maltose transport via PEP:Pyr PTS | Phosphoenolpyruvate [cytosol] + Maltose [extracellular] ⇌ Pyruvate [cytosol] + maltose-6-phosphate [cytosol] | several | - | PSHA_RS15900 | -
Tetradecanoate transport via proton symport | H+ [extracellular] + Myristic acid [extracellular] ⇌ H+ [cytosol] + Myristic acid [cytosol] | several | - | PSHA_RS11955 | -
hydrogenase (ubiquinone-8: 2 protons) | 2 H+ [cytosol] + H2 [cytosol] + Ubiquinone-8 [cytosol] → 2 H+ [extracellular] + Ubiquinol-8 [cytosol] | several | 1.18.99.1 | PSHA_RS09970 | -
PIt6 | Phosphate [extracellular] + H+ [extracellular] ⇌ Phosphate [cytosol] + H+ [cytosol] | several | 2.A.20.-.- | PSHA_RS01555 | -
TYRt6 | H+ [extracellular] + L-Tyrosine [extracellular] ⇌ H+ [cytosol] + L-Tyrosine [cytosol] | several | 2.A.3.1.- | PSHA_RS10450 | -
Phenylalanine transport | L-Phenylalanine [extracellular] + H+ [extracellular] ⇌ L-Phenylalanine [cytosol] + H+ [cytosol] | several | 2.A.3.1.- | PSHA_RS10450 | -
Deoxycytidine ion-coupled transport | H+ [extracellular] + Deoxycytidine [extracellular] ⇌ H+ [cytosol] + Deoxycytidine [cytosol] | several | - | PSHA_RS15250 | -
Spermidine-ABC transport | H2O [cytosol] + ATP [cytosol] + Spermidine [extracellular] → ADP [cytosol] + Phosphate [cytosol] + H+ [cytosol] + Spermidine [cytosol] | several | 3.6.3.31 | AUTOCOMPLETION | -
Trimetaphosphate transport in via proton symport | H+ [extracellular] + Thiamine phosphate [extracellular] ⇌ H+ [cytosol] + Thiamine phosphate [cytosol] | several | - | AUTOCOMPLETION | -
calcium transport via ABC system | H2O [cytosol] + ATP [cytosol] + Ca2+ [extracellular] → ADP [cytosol] + Phosphate [cytosol] + Ca2+ [cytosol] + H+ [cytosol] | several | 3.6.3.- | AUTOCOMPLETION | -
Leucine uptake | H+ [extracellular] + L-Leucine [extracellular] → H+ [cytosol] + L-Leucine [cytosol] | several | - | PSHA_RS06340 or PSHA_RS04195 | -
Nitrate (NO3- uptake) | Nitrate [extracellular] ⇌ Nitrate [cytosol] | several | - | PSHA_RS06900 or PSHA_RS13095 | -
Dipeptide transport via ABC system (ala-thr) | H2O [cytosol] + ATP [cytosol] + ala-L-Thr-L [extracellular] ⇌ ADP [cytosol] + Phosphate [cytosol] + H+ [cytosol] + ala-L-Thr-L [cytosol] | several | 3.A.1.5.- | PSHA_RS12100 | -
peptidoglycan synthesis | Undecaprenyl-diphospho-N-acetylmuramoyl--N-acetylglucosamine-L-ala-D-glu-meso-2-6-diaminopimeloyl-D-ala-D-ala [cytosol] → 0.8 D-Alanine [cytosol] + Bactoprenyl diphosphate [cytosol] + 0.9208 generic peptidoglycan (mass) [extracellular] | several | - | GapFill | -
Glutamine transport | L-Glutamine [extracellular] + H+ [extracellular] → L-Glutamine [cytosol] + H+ [cytosol] | several | - | PSHA_RS13095 or PSHA_RS10730 | -
Asparagine transport | 2 H+ [extracellular] + L-Asparagine [extracellular] → 2 H+ [cytosol] + L-Asparagine [cytosol] | several | - | PSHA_RS09875 | -
Pyruvate transport via proton symport | Pyruvate [extracellular] + H+ [extracellular] → Pyruvate [cytosol] + H+ [cytosol] | several | - | PSHA_RS02885 | -
Alanine transport | L-Alanine [extracellular] + H+ [extracellular] → L-Alanine [cytosol] + H+ [cytosol] | several | - | PSHA_RS13095 or PSHA_RS10730 | -
Galactose transport | H+ [extracellular] + Galactose [extracellular] → H+ [cytosol] + Galactose [cytosol] | several | - | PSHA_RS12555 | -
Gluconate transport | H+ [extracellular] + GLCN [extracellular] → H+ [cytosol] + GLCN [cytosol] | several | - | PSHA_RS17145 | -
N-acetylneuraminate transport | H+ [extracellular] + Neu5Ac [extracellular] → H+ [cytosol] + Neu5Ac [cytosol] | several | - | GapFill | -
Mannitol transport via proton symport | H+ [extracellular] + D-Mannitol [extracellular] → H+ [cytosol] + D-Mannitol [cytosol] | several | - | PSHA_RS09875 | -
Aspartate transport | L-Aspartate [extracellular] + 2 H+ [extracellular] → L-Aspartate [cytosol] + 2 H+ [cytosol] | several | 3.6.3.21 | PSHA_RS09875 | -
Glutamate transport | L-Glutamate [extracellular] + H+ [extracellular] → L-Glutamate [cytosol] + H+ [cytosol] | several | - | PSHA_RS09875 | -
Fumarate transport via proton symport (2 H) | Fumarate [extracellular] → Fumarate [cytosol] | several | - | PSHA_RS06615 | -
magnesium transport in/out via permease (no H+) | Mg [cytosol] ⇌ Mg [extracellular] | several | 1.A.35.-.- | PSHA_RS12700 | -
magnesium transport via ABC system | H2O [cytosol] + ATP [cytosol] + Mg [extracellular] → ADP [cytosol] + Phosphate [cytosol] + H+ [cytosol] + Mg [cytosol] | several | 3.6.3.2, 7.2.2.m | UNIVERSAL | -
malate-H+/Na+-lactate antiporter | 2 H+ [extracellular] + L-Malate [extracellular] + L-Lactate [cytosol] + Na+ [cytosol] ⇌ 2 H+ [cytosol] + L-Malate [cytosol] + L-Lactate [extracellular] + Na+ [extracellular] | several | - | PSHA_RS08215 | -
Na+/malate symporter | L-Malate [extracellular] + Na+ [extracellular] ⇌ L-Malate [cytosol] + Na+ [cytosol] | several | - | PSHA_RS08215 | -
Na+ lactate / malate H+ antiporter | H+ [cytosol] + L-Malate [cytosol] + D-Lactate [extracellular] + Na+ [extracellular] ⇌ H+ [extracellular] + L-Malate [extracellular] + D-Lactate [cytosol] + Na+ [cytosol] | several | - | PSHA_RS08215 | -
L-lactate reversible transport via proton symport | H+ [extracellular] + L-Lactate [extracellular] ⇌ H+ [cytosol] + L-Lactate [cytosol] | several | - | PSHA_RS04770 | -
Copper transport via ABC system | H2O [cytosol] + ATP [cytosol] + Cu2+ [extracellular] → ADP [cytosol] + Phosphate [cytosol] + Cu2+ [cytosol] + H+ [cytosol] | several | - | PSHA_RS09060 or PSHA_RS04940 | -
Copper export via ATPase | H2O [cytosol] + ATP [cytosol] + Cu2+ [cytosol] → ADP [cytosol] + Phosphate [cytosol] + Cu2+ [extracellular] + H+ [cytosol] | several | 3.6.3.-, 3.6.3.4, 3.A.3.-.- | PSHA_RS09060 or PSHA_RS04940 | -

Genes: PSHA_RS11135, PSHA_RS11955, PSHA_RS12700, PSHA_RS07070, PSHA_RS10085, PSHA_RS05755, PSHA_RS10315, PSHA_RS09470, PSHA_RS12635, PSHA_RS12615, PSHA_RS01005, PSHA_RS15250, PSHA_RS16235, PSHA_RS01540, PSHA_RS01535, PSHA_RS01530, PSHA_RS02940, PSHA_RS16970, UNIVERSAL, PSHA_RS10995, PSHA_RS11000, PSHA_RS11005, PSHA_RS11010, PSHA_RS12460, PSHA_RS12455, PSHA_RS09970, PSHA_RS09975, PSHA_RS08095, PSHA_RS05260, PSHA_RS15105, PSHA_RS06100, PSHA_RS08365, PSHA_RS00695, PSHA_RS00100, PSHA_RS00075, PSHA_RS01555, PSHA_RS03485, PSHA_RS12590, PSHA_RS12410, PSHA_RS04620, PSHA_RS10770, PSHA_RS04940, PSHA_RS15900, PSHA_RS08215, PSHA_RS14470, PSHA_RS06900, PSHA_RS04770, PSHA_RS11225, PSHA_RS09985, PSHA_RS09990, PSHA_RS14080, PSHA_RS14090, PSHA_RS14095, PSHA_RS06155, PSHA_RS16525, PSHA_RS09930, PSHA_RS02555, PSHA_RS17505, PSHA_RS09350, PSHA_RS09410, PSHA_RS16675, PSHA_RS09060, PSHA_RS09875, PSHA_RS04065, PSHA_RS10450, AUTOCOMPLETION, PSHA_RS06340, PSHA_RS04195, PSHA_RS13095, PSHA_RS12100, GapFill, PSHA_RS10730, PSHA_RS02885, PSHA_RS12555, PSHA_RS17145, PSHA_RS06615